One subsystem of iCN718 strain model 470.775, a genome-scale metabolic model of Acinetobacter baumannii strain 470.775: 6 reactions and 6 genes.

1. Sulfate adenylyltransferase, EC 2.7.7.4
   ATP C10H12N5O13P3 + H+ + Sulfate → Adenosine 5'-phosphosulfate + Diphosphate  (cytosol)
   Genes: ABAYE2790 and ABAYE2791

2. Adenylyl-sulfate kinase, EC 2.7.1.25
   Adenosine 5'-phosphosulfate + ATP C10H12N5O13P3 → ADP C10H12N5O10P2 + H+ + 3'-Phosphoadenylyl sulfate  (cytosol)
   Genes: ABAYE2790

3. Phosphoadenylyl-sulfate reductase (thioredoxin), EC 1.8.4.8
   3'-Phosphoadenylyl sulfate + Reduced thioredoxin → 2 H+ + Adenosine 3',5'-bisphosphate + Sulfite + Oxidized thioredoxin  (cytosol)
   Genes: ABAYE0709

4. 3',5'-bisphosphate nucleotidase, EC 3.1.3.7, 3.1.3.97
   H2O + Adenosine 3',5'-bisphosphate → AMP C10H12N5O7P + Phosphate  (cytosol)
   Genes: ABAYE2037

5. Sulfite reductase (NADPH2), EC 1.8.1.2
   5 H+ + 3 Nicotinamide adenine dinucleotide phosphate - reduced + Sulfite → 3 H2O + Hydrogen sulfide + 3 Nicotinamide adenine dinucleotide phosphate  (cytosol)
   Genes: ABAYE0634 or ABAYE0682

6. SULRSI
   3 H2O + 3 Nicotinamide adenine dinucleotide phosphate + Selenite → 4 H+ + 3 Nicotinamide adenine dinucleotide phosphate - reduced + Selenate  (cytosol)
   Genes: ABAYE0634

Genes: ABAYE2790, ABAYE2791, ABAYE0709, ABAYE0634, ABAYE0682, ABAYE2037

Subsystem: Sulfur metabolism